Reactions with no subsystem in an organism or community that the file does not name
Subsystem of C_ramosum (cdanielmachado/carveme_paper), a genome-scale metabolic model of an organism or community that the file does not name. It holds 15 reactions and 13 genes.

1. Alcohol dehydrogenase (butanol) NADP depnedent (ALCD4y), EC 1.1.1, 1.1.1.-, 1.1.1.1
   NADP+ + Butanol → Butanal + H+ + NADPH  (cytosol)
   Genes: EDS19320_1

2. Cysteine transaminase irreversible (CYSTAi), EC 2.6.1.3
   L-Glutamate + Mercaptopyruvate → 2-Oxoglutarate + L-Cysteine  (cytosol)
   Genes: EDS19433_1

3. SCYSSL (SCYSSL_1)
   2 Reduced glutathione + S-Sulfo-L-cysteine ⇌ L-Cysteine + Oxidized glutathione + H+ + Sulfite  (cytosol)

4. Biomass reaction (Growth)
   0.0002165 10-Formyltetrahydrofolate + 0.498716 L-Alanine + 0.0002165 S-Adenosyl-L-methionine + 0.28717 L-Arginine + 0.234029 L-Asparagine + 0.234029 L-Aspartate + 52.5472 ATP + 0.00505328 Calcium + 0.00505328 Chloride + 0.00055921 CoA + 9.70851e-05 Co2+ + 0.129616 CTP + 0.000688333 Cu2+ + 0.0889105 L-Cysteine + 0.0254033 DATP + 0.0262295 DCTP + 0.0262295 DGTP + 0.0254033 DTTP + 0.0002165 FAD + 0.00651927 Fe2+ + 0.00758041 Fe3+ + 0.255489 L-Glutamine + 0.255489 L-Glutamate + 0.59478 Glycine + 0.000970851 Glycerol teichoic acid n45 unlinked unsubstituted + 0.000970851 Glycerol teichoic acid n45 unlinked D ala substituted + 0.000970851 Glycerol teichoic acid n45 unlinked glucose substituted + 0.208826 GTP + 47.1848 H2O + 0.0919765 L-Histidine + 0.28206 L-Isoleucine + 0.189503 Potassium + 0.437399 L-Leucine + 4.85426e-05 Lipoteichoic acid n24 linked glucose substituted + 4.85426e-05 Lipoteichoic acid n24 linked N acetyl D glucosamine + 4.85426e-05 Lipoteichoic acid n24 linked D alanine substituted + 4.85426e-05 Lipoteichoic acid n24 linked unsubstituted + 0.333158 L-Lysine + 0.149206 L-Methionine + 0.00842213 Magnesium + 0.0002165 5,10-Methylenetetrahydrofolate + 0.000670858 Mn2+ + 9.70851e-05 Menaquinol 8 + 0.00177763 NAD+ + 0.00043397 NADP+ + 0.00970851 Peptidoglycan subunit of Bacillus subtilis + 0.179865 L-Phenylalanine + 0.214611 L-Proline + 0.0002165 Pyridoxal 5'-phosphate + 0.0002165 Riboflavin + 0.209502 L-Serine + 0.00421155 Sulfate + 0.0002165 5,6,7,8-Tetrahydrofolate + 0.0002165 Thiamine diphosphate + 0.246292 L-Threonine + 0.0551861 L-Tryptophan + 0.133876 L-Tyrosine + 0.139904 UTP + 0.410827 L-Valine + 0.00033106 Zinc → 52.3774 ADP + 52.3774 H+ + 52.3732 Phosphate + 0.751345 Diphosphate  (cytosol)

5. Sulfite reductase (ferredoxin dependent) (SULR3_1)
   8 H+ + Sulfite + 3 Ferredoxin (reduced form 4:2) → 3 H2O + Hydrogen sulfide + 3 Ferredoxin (oxidized form 4:2)  (cytosol)
   Genes: EDS19622_1 and EDS19623_1

6. Pyruvate synthase (POR_2)
   CoA + Pyruvate + Ferredoxin (oxidized form 4:2) ⇌ Acetyl-CoA + CO2 + H+ + Ferredoxin (reduced form 4:2)  (cytosol)
   Genes: EDS17467_1

7. Ferredoxin : nadp reductase (FRNDPR2r_1)
   H+ + NADH + 2 NADP+ + Ferredoxin (reduced form 4:2) → NAD+ + 2 NADPH + Ferredoxin (oxidized form 4:2)  (cytosol)
   Genes: EDS18565_1

8. Cystathionine b synthase (CYSTS_2)
   L-Homocysteine + L-Serine → H2O + L Cystathionine  (cytosol)

9. Cystathionine g lyase (CYSTGL_1)
   H2O + L Cystathionine → 2-Oxobutanoate + L-Cysteine + Ammonium  (cytosol)
   Genes: EDS17922_1

10. NAD(P)H-flavin oxidoreductase (FLDO), EC 1.5.1.39
   Reduced FMN + NADP+ → FMN + H+ + NADPH  (cytosol)

11. Glutathione peroxidase (GTHPe_1)
   Oxidized glutathione + 2 H2O ⇌ 2 Reduced glutathione + Hydrogen peroxide  (extracellular space)
   Genes: EDS18720_1

12. IMP cyclohydrolase (ICH), EC 3.5.4.10
   5-Formamido-1-(5-phospho-D-ribosyl)imidazole-4-carboxamide → H2O + IMP  (cytosol)
   Genes: EDS18378_1

13. Acetohydroxy acid isomeroreductase (KARA1i), EC 1.1.1.86
   (S)-2-Acetolactate + H+ + NADPH → (R)-2,3-Dihydroxy-3-methylbutanoate + NADP+  (cytosol)
   Genes: EDS17199_1

14. NADH oxidase (NOX), EC 1.6.3.3
   H+ + NADH + O2 → Hydrogen peroxide + NAD+  (cytosol)
   Genes: EDS19035_1 and EDS19036_1

15. Phosphoglycerate mutase (PGM_1), EC 5.4.2.12
   3-Phospho-D-glycerate ⇌ D-Glycerate 2-phosphate  (cytosol)
   Genes: EDS20093_1